Exchange and demand reactions in an organism or community that the file does not name
Subsystem of C_ramosum (behzadk/ParaGEM), a genome-scale metabolic model of an organism or community that the file does not name. It holds 129 reactions.

Boundary reactions, extracellular space, both ways: D-Glucose; H2O; H+; 2 Hydroxymethyl phenol; 2-Phosphoglycolate; L-Leucine; L-Alanine; Chloride; 5-Methylthio-D-ribose; Dextrin; L Arabinitol; Acetaldehyde; Choline; Phosphate; Riboflavin; Adenosine; Ammonium; L-Malate; D-Alanyl-D-alanine; D-Alanine; L-Glutamine; L-Threonine; L-Arginine; Cys-Gly; Maltose; Maltotriose; D Arabinose; Fe3+; Arbutin; L-Lysine; Ornithine; L-Aspartate; Potassium; L-Proline; Cellobiose; Methanol; Alpha Methyl D glucoside; Beta Methylglucoside; Benzoate; Calcium; 1,5-Diaminopentane; Citrate; Magnesium; Mn2+; Co2+; Zinc; Formate; CMP; CO2; Cu2+; L-Glutamate; Deoxyribose; Hexadecanoate (n-C16:0); Ethanolamine; Fe2+; D-Fructose; Sn-Glycero-3-phosphoethanolamine; D-Galactose; D-Glucosamine; Reduced glutathione; Beta-1,3/1,4-glucan (Barley, n=6, Glc beta1->3,4 Glc); Beta-1,3/1,4-glucan (Barley, n=4, Glc beta1->3,4 Glc); Glycerol 3-phosphate; Glycine betaine; Glycolate; Oxidized glutathione; Hydrogen peroxide; Guanine; Hydrogen sulfide; 4-Hydroxyphenylacetate; Hydroquinone; Hypoxanthine; Indole 3 acetaldehyde; L-Isoleucine; Myo-Inositol; Lactose; L-Lactate; Laminaribiose; Laminarin (n=30 repeat units, beta -1,3 glc); Maltotetraose; D-Mannose 1-phosphate; D-Mannose; 2(alpha-D-Mannosyl)-D-glycerate; Mannotetraose; Two linked disacharide pentapeptide murein units (uncrosslinked, middle of chain); Two disacharide linked murein units, pentapeptide crosslinked tetrapeptide (A2pm->D-ala) (middle of chain); Two disacharide linked murein units, pentapeptide corsslinked tripeptide (A2pm->A2pm) (middle of chain); Three linked disacharide pentapeptide murein units (uncrosslinked, middle of chain); Three disacharide linked murein units (pentapeptide crosslinked tetrapeptide (A2pm->D-ala) tetrapeptide corsslinked tetrapeptide (A2pm->D-ala)) (middle of chain); Two disacharide linked murein units, tetrapeptide corsslinked tetrapeptide (A2pm->D-ala) (middle of chain); Three disacharide linked murein units (tetrapeptide crosslinked tetrapeptide (A2pm->D-ala) & tetrapeptide corsslinked tetrapeptide (A2pm->D-ala)) (middle of chain); Two linked disacharide pentapeptide and tetrapeptide murein units (uncrosslinked, middle of chain); Two linked disacharide tetrapeptide murein units (uncrosslinked, middle of chain); Two linked disacharide tetrapeptide and tripeptide murein units (uncrosslinked, middle of chain); Two linked disacharide pentapeptide and tripeptide murein units (uncrosslinked, middle of chain); Melibiose; L-Methionine; Undecaprenyl-diphospho-N-acetylmuramoyl-(N-acetylglucosamine)-L-ala-D-glu-meso-2,6-diaminopimeloyl-D-ala-D-ala; Undecaprenyl diphosphate; Nitrous oxide; Nitrite; Nitrate; Nitric oxide; Putrescine; Pullulan (n=1200 repeat units, alpha-1,4 and alph-1,6 bounds); Pyridoxamine; Pyridoxal; Pyruvate; Sulfate; L-Tryptophan; L-Tyrosine; L-Valine; Raffinose; Spermidine; Salicin; D-Sorbitol; Sulfur; Sucrose; Thymine; Trehalose; Trithionate; Undecaprenyl phosphate; Uracil; Xanthine.
Boundary reactions, cytosol, leaves the system: 4-Hydroxy-benzyl alcohol; 5'-deoxyribose; 4-hydroxy-5-methyl-3(2H)-furanone; Siroheme.
Boundary reactions, extracellular space, leaves the system: Succinate.